Glycosylphosphatidylinositol (GPI)-anchor biosynthesis in Homo sapiens
Subsystem of blankName (saracardoso/Metabolic_Models), a genome-scale metabolic model of Homo sapiens. It holds 29 reactions and 25 genes.

reaction | equation | compartment | EC | gene rule | PMID
MAR08379 | PI pool + UDP-N-acetylglucosamine => H+ + N-acetyl-D-glucosaminylphosphatidylinositol + UDP | cytosol | 2.4.1.198 | (PIGQ and PIGH and PIGC and PIGA) or HERC3 or PYURF or PIGP or PIGY | -
MAR08380 | H2O + N-acetyl-D-glucosaminylphosphatidylinositol => 6-(alpha-D-glucosaminyl)-1-phosphatidyl-1D-myo-inositol + acetate | cytosol | 3.5.1.89 | PIGL | -
MAR08381 | 6-(alpha-D-glucosaminyl)-1-phosphatidyl-1D-myo-inositol + palmitoyl-CoA => CoA + glucosaminyl-acylphosphatidylinositol | cytosol | 2.3.-.- | PIGW | -
MAR07185 | PI pool + UDP-N-acetylglucosamine => H+ + N-acetyl-D-glucosaminylphosphatidylinositol + UDP | endoplasmic reticulum | 2.4.1.198 | (PIGQ and PIGH and PIGC and PIGA) or HERC3 or PYURF or PIGP or PIGY | -
MAR07186 | H2O + N-acetyl-D-glucosaminylphosphatidylinositol => 6-(alpha-D-glucosaminyl)-1-phosphatidyl-1D-myo-inositol + acetate | endoplasmic reticulum | 3.5.1.89 | PIGL | -
MAR07187 | 6-(alpha-D-glucosaminyl)-1-phosphatidyl-1D-myo-inositol + palmitoyl-CoA => CoA + glucosaminyl-acylphosphatidylinositol | endoplasmic reticulum | 2.3.-.- | PIGW | -
MAR08383 | dolichyl-phosphate-D-mannose + glucosaminyl-acylphosphatidylinositol => dolichyl-phosphate + H+ + mgacpail heparan sulfate | endoplasmic reticulum | 2.4.1.- | PIGM and PIGX | -
MAR08384 | dolichyl-phosphate-D-mannose + mgacpail heparan sulfate => dolichyl-phosphate + H+ + m2gacpail heparan sulfate | endoplasmic reticulum | 2.4.1.- | PIGV | -
MAR08385 | dolichyl-phosphate-D-mannose + m2gacpail heparan sulfate => dolichyl-phosphate + H+ + m3gacpail heparan sulfate | endoplasmic reticulum | 2.4.1.- | PIGB | -
MAR08393 | m3gacpail heparan sulfate + PE-LD pool => 1,2-diacylglycerol-LD-PE pool + em3gacpail heparan sulfate | endoplasmic reticulum | - | PIGF or PIGO or PIGG | -
MAR08395 | em3gacpail heparan sulfate + PE-LD pool => 1,2-diacylglycerol-LD-PE pool + emem2gacpail heparan sulfate | endoplasmic reticulum | - | PIGF or PIGG | -
MAR08399 | emem2gacpail heparan sulfate + PE-LD pool => 1,2-diacylglycerol-LD-PE pool + gpi heparan sulfate | endoplasmic reticulum | 2.7.-.- | PIGN | -
MAR08404 | glycophosphatidylinositol-(GPI)-anchored-protein-precursor + gpi heparan sulfate => gpi_prot heparan sulfate + gpi_sig | endoplasmic reticulum | - | PIGS and PIGU and PIGT and PIGK and GPAA1 | -
MAR08405 | gpi_prot heparan sulfate + H2O => dgpi_prot heparan sulfate + H+ + palmitate | endoplasmic reticulum | 3.1.-.- | PGAP1 | -
MAR08397 | em3gacpail heparan sulfate + PE-LD pool => 1,2-diacylglycerol-LD-PE pool + em2emgacpail heparan sulfate | endoplasmic reticulum | 2.7.-.- | PIGN | -
MAR08390 | dolichyl-phosphate-D-mannose + em2emgacpail heparan sulfate => dolichyl-phosphate + H+ + mem2emgacpail heparan sulfate | endoplasmic reticulum | 2.4.1.- | PIGZ | -
MAR08407 | glycophosphatidylinositol-(GPI)-anchored-protein-precursor + mem2emgacpail heparan sulfate => gpi_sig + mem2emgacpail_prot heparan sulfate | endoplasmic reticulum | - | PIGS and PIGU and PIGT and PIGK and GPAA1 | -
MAR08398 | em2emgacpail heparan sulfate + PE-LD pool => 1,2-diacylglycerol-LD-PE pool + gpi heparan sulfate | endoplasmic reticulum | - | PIGF or PIGG | -
MAR08402 | em2emgacpail heparan sulfate + glycophosphatidylinositol-(GPI)-anchored-protein-precursor => em2emgacpail_prot heparan sulfate + gpi_sig | endoplasmic reticulum | - | PIGS and PIGU and PIGT and PIGK and GPAA1 | -
MAR08403 | em2emgacpail_prot heparan sulfate + H2O => dem2emgacpail_prot heparan sulfate + H+ + palmitate | endoplasmic reticulum | 3.1.-.- | PGAP1 | -
MAR08394 | m3gacpail heparan sulfate + PE-LD pool => 1,2-diacylglycerol-LD-PE pool + m2emgacpail heparan sulfate | endoplasmic reticulum | 2.7.-.- | PIGN | -
MAR08389 | dolichyl-phosphate-D-mannose + m2emgacpail heparan sulfate => dolichyl-phosphate + H+ + m3emgacpail heparan sulfate | endoplasmic reticulum | 2.4.1.- | PIGZ | - Closed in the default model.
MAR08401 | m3emgacpail heparan sulfate + PE-LD pool => 1,2-diacylglycerol-LD-PE pool + mem2emgacpail heparan sulfate | endoplasmic reticulum | - | PIGF or PIGO or PIGG | - Closed in the default model.
MAR08396 | m2emgacpail heparan sulfate + PE-LD pool => 1,2-diacylglycerol-LD-PE pool + em2emgacpail heparan sulfate | endoplasmic reticulum | - | PIGF or PIGO or PIGG | -
MAR08406 | glycophosphatidylinositol-(GPI)-anchored-protein-precursor + m3gacpail heparan sulfate => gpi_sig + m3gacpail_prot heparan sulfate | endoplasmic reticulum | - | PIGS and PIGU and PIGT and PIGK and GPAA1 | -
MAR08392 | m2gacpail heparan sulfate + PE-LD pool => 1,2-diacylglycerol-LD-PE pool + memgacpail heparan sulfate | endoplasmic reticulum | 2.7.-.- | PIGN | -
MAR08388 | dolichyl-phosphate-D-mannose + memgacpail heparan sulfate => dolichyl-phosphate + H+ + m2emgacpail heparan sulfate | endoplasmic reticulum | 2.4.1.- | PIGB | -
MAR08391 | mgacpail heparan sulfate + PE-LD pool => 1,2-diacylglycerol-LD-PE pool + emgacpail heparan sulfate | endoplasmic reticulum | 2.7.-.- | PIGN | -
MAR08387 | dolichyl-phosphate-D-mannose + emgacpail heparan sulfate => dolichyl-phosphate + H+ + memgacpail heparan sulfate | endoplasmic reticulum | 2.4.1.- | PIGV | -